Purine metabolism in an organism or community that the file does not name (part 7 of 18)
Subsystem of irreversible_cochliobolus_maize_leaf_community (niazchebuet/mazie_CH), a genome-scale metabolic model of an organism or community that the file does not name. It holds 378 reactions and 425 genes.
The model file names no subsystems; reactions are grouped by the subsystem or pathway that their identifiers have in BiGG, VMH, KEGG or MetaCyc, so a group may be only a fragment of its pathway.

reaction | equation | compartment | EC | gene rule | PMID
R00086[n]: ATP phosphohydrolase | 14 H+ [d] + 3 ADP [nucleus] + 3 Orthophosphate [nucleus] → 14 H+ [nucleus] + 3 H2O [nucleus] + 3 ATP [nucleus] | several | - | GRMZM2G027860 or GRMZM2G135236 or GRMZM2G027860 or GRMZM2G177107 or GRMZM2G027860 or GRMZM2G037335 or GRMZM2G027860 or GRMZM2G006894 or GRMZM2G027860 or GRMZM2G019404 or GRMZM2G027860 or GRMZM2G035520 or GRMZM2G027860 or GRMZM2G104325 or GRMZM2G027860 or GRMZM2G329636 or GRMZM2G027860 or GRMZM2G017305 or GRMZM2G027860 or AC220999.3_FG006 or GRMZM2G135236 or GRMZM2G177107 or GRMZM2G135236 or GRMZM2G037335 or GRMZM2G135236 or GRMZM2G006894 or GRMZM2G135236 or GRMZM2G019404 or GRMZM2G135236 or GRMZM2G035520 or GRMZM2G135236 or GRMZM2G104325 or GRMZM2G135236 or GRMZM2G329636 or GRMZM2G135236 or GRMZM2G017305 or GRMZM2G135236 or AC220999.3_FG006 or GRMZM2G177107 or GRMZM2G037335 or GRMZM2G177107 or GRMZM2G006894 or GRMZM2G177107 or GRMZM2G019404 or GRMZM2G177107 or GRMZM2G035520 or GRMZM2G177107 or GRMZM2G104325 or GRMZM2G177107 or GRMZM2G329636 or GRMZM2G177107 or GRMZM2G017305 or GRMZM2G177107 or AC220999.3_FG006 or GRMZM2G037335 or GRMZM2G006894 or GRMZM2G037335 or GRMZM2G019404 or GRMZM2G037335 or GRMZM2G035520 or GRMZM2G037335 or GRMZM2G104325 or GRMZM2G037335 or GRMZM2G329636 or GRMZM2G037335 or GRMZM2G017305 or GRMZM2G037335 or AC220999.3_FG006 or GRMZM2G006894 or GRMZM2G019404 or GRMZM2G006894 or GRMZM2G035520 or GRMZM2G006894 or GRMZM2G104325 or GRMZM2G006894 or GRMZM2G329636 or GRMZM2G006894 or GRMZM2G017305 or GRMZM2G006894 or AC220999.3_FG006 or GRMZM2G019404 or GRMZM2G035520 or GRMZM2G019404 or GRMZM2G104325 or GRMZM2G019404 or GRMZM2G329636 or GRMZM2G019404 or GRMZM2G017305 or GRMZM2G019404 or AC220999.3_FG006 or GRMZM2G035520 or GRMZM2G104325 or GRMZM2G035520 or GRMZM2G329636 or GRMZM2G035520 or GRMZM2G017305 or GRMZM2G035520 or AC220999.3_FG006 or GRMZM2G104325 or GRMZM2G329636 or GRMZM2G104325 or GRMZM2G017305 or GRMZM2G104325 or AC220999.3_FG006 or GRMZM2G329636 or GRMZM2G017305 or GRMZM2G329636 or AC220999.3_FG006 or GRMZM2G017305 or AC220999.3_FG006 or GRMZM2G145599 or GRMZM2G116858 or GRMZM2G073401 or GRMZM2G035063 or GRMZM2G073401 or GRMZM2G410812 or GRMZM2G035063 or GRMZM2G410812 or GRMZM2G027995 or (GRMZM2G038126 and GRMZM2G090904) or GRMZM5G836471 or GRMZM2G008622 or GRMZM2G006894 or GRMZM2G085236 or GRMZM2G148492 or GRMZM2G413774 or GRMZM2G149994 or GRMZM2G111462 or GRMZM2G125424 or GRMZM2G123922 or GRMZM2G455476 or GRMZM2G319138 or GRMZM5G845163 or GRMZM2G333183 or GRMZM2G165757 or GRMZM2G357034 or cip1 or GRMZM5G825266 or GRMZM2G081541 or GRMZM2G014282 or GRMZM2G012465 or GRMZM2G063060 or GRMZM2G361256 or GRMZM5G891159 or GRMZM2G131785 or GRMZM2G006178 or GRMZM2G162968 or GRMZM2G320206 or GRMZM2G131309 or GRMZM2G074037 or GRMZM2G076526 or GRMZM2G366146 or GRMZM2G036826 or GRMZM2G166889 or GRMZM2G113203 or GRMZM2G475360 or mrpa3 or GRMZM2G081573 or GRMZM5G874756 or GRMZM2G111511 or GRMZM2G143756 or GRMZM2G014089 or GRMZM2G004040 or GRMZM2G361066 or GRMZM2G400533 or GRMZM5G892675 or GRMZM2G096764 or GRMZM2G060045 or GRMZM2G474658 or GRMZM2G163658 or GRMZM2G157564 or GRMZM2G060824 or GRMZM2G451483 or GRMZM2G155746 or GRMZM2G082385 or GRMZM5G843537 or GRMZM2G153961 or GRMZM2G327032 or GRMZM2G142870 or GRMZM2G058491 or IDP88 or GRMZM2G119345 or GRMZM2G085111 or GRMZM2G113056 or GRMZM2G415529 or lon1 or GRMZM2G040079 or GRMZM2G096952 or GRMZM5G832772 or GRMZM2G355523 or GRMZM2G479906 or GRMZM2G334162 or GRMZM2G319125 or GRMZM5G868168 or GRMZM2G077361 or GRMZM5G817964 or mha1 or GRMZM2G018074 or hsp101 or GRMZM2G405052 or GRMZM2G036940 or AC188710.4_FGP006 or GRMZM2G032505 or GRMZM2G534116 or GRMZM2G029506 or GRMZM2G310144 or AC209050.3_FGP001 or GRMZM2G075584 or GRMZM2G126361 or GRMZM2G134749 or GRMZM2G453388 or GRMZM2G099619 or GRMZM2G013890 or GRMZM2G064603 or GRMZM2G027282 or GRMZM2G135291 or GRMZM2G072865 or GRMZM5G843192 or GRMZM2G172230 or GRMZM2G049021 or GRMZM2G060561 or GRMZM2G158136 or GRMZM2G432480 or GRMZM2G042758 or AC233949.1_FGP004 or GRMZM2G177314 or GRMZM2G072071 or GRMZM2G146034 or GRMZM2G003411 or GRMZM2G343139 or GRMZM2G046024 or GRMZM2G451792 or GRMZM2G075336 or GRMZM2G004748 or GRMZM2G163193 or GRMZM2G103186 or GRMZM2G091478 or GRMZM2G341058 or GRMZM2G031954 or GRMZM2G441722 or GRMZM2G139894 or GRMZM2G315264 or GRMZM2G421495 or GRMZM2G126453 or GRMZM2G308860 or GRMZM2G086730 or GRMZM2G066101 or GRMZM2G094490 or GRMZM2G143139 or GRMZM5G874955 or GRMZM2G463032 or GRMZM2G156069 or GRMZM2G349243 or AC233882.1_FGP003 or GRMZM5G833207 or GRMZM2G035276 or GRMZM2G025860 or GRMZM2G000614 or GRMZM2G049877 or GRMZM2G006452 or GRMZM2G432390 or GRMZM2G375807 or GRMZM2G074241 or GRMZM2G049351 or GRMZM5G874082 or GRMZM2G009464 or GRMZM2G035520 or GRMZM2G119894 or GRMZM2G118243 or GRMZM2G159307 or GRMZM2G018607 or GRMZM2G144821 or GRMZM2G052403 or GRMZM2G105570 or GRMZM2G116634 or GRMZM2G387383 or GRMZM2G157621 or GRMZM2G109527 or GRMZM2G167658 or GRMZM2G365957 or GRMZM2G001084 or GRMZM2G149567 or GRMZM2G388539 or GRMZM2G479018 or GRMZM2G177812 or GRMZM2G032218 or GRMZM2G084181 or GRMZM2G407032 or GRMZM2G329222 or GRMZM2G461593 or GRMZM5G851215 or GRMZM2G072850 or mha2 or GRMZM2G391815 or GRMZM2G135199 or GRMZM2G036765 or GRMZM2G430675 or GRMZM5G870629 or GRMZM2G142249 or GRMZM2G315375 or GRMZM2G416069 or GRMZM2G477872 or AC234203.1_FGP004 or GRMZM2G099542 or GRMZM2G143625 or GRMZM2G130121 or GRMZM2G042074 or GRMZM2G109121 or GRMZM2G320325 or GRMZM2G032936 or GRMZM2G054332 or GRMZM2G401769 or GRMZM5G813886 or GRMZM2G703490 or lpa1 or GRMZM2G008122 or GRMZM2G455557 or GRMZM2G148374 or GRMZM2G172183 or GRMZM2G068259 or GRMZM5G862663 or GRMZM2G157018 or GRMZM5G862663 or GRMZM5G825759 or GRMZM5G862663 or GRMZM2G000223 or GRMZM5G862663 or AC199911.5_FGP001 or GRMZM5G862663 or GRMZM2G398062 or GRMZM5G862663 or GRMZM2G059117 or GRMZM5G862663 or GRMZM2G078468 or GRMZM5G862663 or GRMZM2G326945 or GRMZM5G862663 or GRMZM2G008232 or GRMZM5G862663 or GRMZM2G158131 or GRMZM5G862663 or GRMZM2G158766 or GRMZM5G862663 or GRMZM2G063271 or GRMZM5G862663 or GRMZM2G319074 or GRMZM5G862663 or atpI or GRMZM5G862663 or atpB or GRMZM5G862663 or atp4 or GRMZM5G862663 or GRMZM2G036685 or GRMZM5G862663 or GRMZM2G079777 or GRMZM5G862663 or GRMZM2G305757 or GRMZM5G862663 or GRMZM2G359735 or GRMZM5G862663 or vpp1 or GRMZM5G862663 or GRMZM2G066111 or GRMZM5G862663 or atpH or GRMZM5G862663 or GRMZM2G109418 or GRMZM5G862663 or GRMZM2G470035 or GRMZM5G862663 or GRMZM2G094497 or GRMZM5G862663 or sal1 or GRMZM5G862663 or GRMZM2G080423 or GRMZM5G862663 or GRMZM2G321725 or GRMZM5G862663 or GRMZM2G048375 or GRMZM5G862663 or GRMZM2G391833 or GRMZM5G862663 or GRMZM2G021331 or GRMZM5G862663 or GRMZM2G150367 or GRMZM5G862663 or GRMZM2G372709 or GRMZM5G862663 or AC194341.4_FGP002 or GRMZM5G862663 or GRMZM2G157758 or GRMZM5G862663 or GRMZM5G867882 or GRMZM5G862663 or GRMZM2G030167 or GRMZM5G862663 or GRMZM2G070807 or GRMZM5G862663 or GRMZM5G898887 or GRMZM5G862663 or GRMZM2G354621 or GRMZM5G862663 or GRMZM2G354615 or GRMZM5G862663 or GRMZM2G138220 or GRMZM5G862663 or GRMZM2G048907 or GRMZM5G862663 or GRMZM2G019999 or GRMZM5G862663 or GRMZM5G893252 or GRMZM5G862663 or atp6 or GRMZM5G862663 or GRMZM2G332102 or GRMZM5G862663 or GRMZM2G701024 or GRMZM5G862663 or GRMZM2G181151 or GRMZM5G862663 or GRMZM2G701207 or GRMZM5G862663 or GRMZM2G062854 or GRMZM5G862663 or GRMZM2G401040 or GRMZM5G862663 or GRMZM2G128877 or GRMZM5G862663 or GRMZM2G391831 or GRMZM5G862663 or GRMZM2G364172 or GRMZM5G862663 or GRMZM2G118558 or GRMZM5G862663 or GRMZM2G156068 or GRMZM5G862663 or GRMZM2G042380 or GRMZM5G862663 or GRMZM2G025171 or GRMZM5G862663 or GRMZM2G114052 or GRMZM5G862663 or GRMZM2G421857 or GRMZM5G862663 or GRMZM2G470307 or GRMZM5G862663 or GRMZM2G078839 or GRMZM5G862663 or GRMZM2G028774 or GRMZM5G862663 or GRMZM2G016068 or GRMZM5G862663 or GRMZM2G069229 or GRMZM5G862663 or GRMZM2G041275 or GRMZM5G862663 or GRMZM2G070360 or GRMZM5G862663 or GRMZM2G052088 or GRMZM5G862663 or GRMZM2G042078 or GRMZM5G862663 or GRMZM2G143234 or GRMZM5G862663 or GRMZM2G143128 or GRMZM5G862663 or GRMZM2G011980 or GRMZM5G862663 or GRMZM2G449987 or GRMZM5G862663 or GRMZM2G021635 or GRMZM5G862663 or GRMZM2G154344 or GRMZM5G862663 or GRMZM2G100872 or GRMZM5G862663 or GRMZM2G015844 or GRMZM5G862663 or GRMZM2G171628 or GRMZM5G862663 or GRMZM2G336839 or GRMZM5G862663 or GRMZM2G429727 or GRMZM5G862663 or GRMZM2G163233 or GRMZM5G862663 or GRMZM2G146292 or GRMZM5G862663 or GRMZM2G331417 or GRMZM5G862663 or GRMZM2G367206 or GRMZM5G862663 or GRMZM2G319022 or GRMZM5G862663 or GRMZM2G069458 or GRMZM5G862663 or GRMZM2G009638 or GRMZM5G862663 or GRMZM2G086869 or GRMZM5G862663 or GRMZM2G045550 or GRMZM5G862663 or GRMZM2G041456 or GRMZM5G862663 or GRMZM2G475897 or GRMZM5G862663 or ndhK or GRMZM5G862663 or GRMZM2G448389 or GRMZM5G862663 or GRMZM2G093855 or GRMZM5G862663 or GRMZM2G131575 or GRMZM2G157018 or GRMZM5G825759 or GRMZM2G157018 or GRMZM2G000223 or GRMZM2G157018 or AC199911.5_FGP001 or GRMZM2G157018 or GRMZM2G398062 or GRMZM2G157018 or GRMZM2G059117 or GRMZM2G157018 or GRMZM2G078468 or GRMZM2G157018 or GRMZM2G326945 or GRMZM2G157018 or GRMZM2G008232 or GRMZM2G157018 or GRMZM2G158131 or GRMZM2G157018 or GRMZM2G158766 or GRMZM2G157018 or GRMZM2G063271 or GRMZM2G157018 or GRMZM2G319074 or GRMZM2G157018 or atpI or GRMZM2G157018 or atpB or GRMZM2G157018 or atp4 or GRMZM2G157018 or GRMZM2G036685 or GRMZM2G157018 or GRMZM2G079777 or GRMZM2G157018 or GRMZM2G305757 or GRMZM2G157018 or GRMZM2G359735 or GRMZM2G157018 or vpp1 or GRMZM2G157018 or GRMZM2G066111 or GRMZM2G157018 or atpH or GRMZM2G157018 or GRMZM2G109418 or GRMZM2G157018 or GRMZM2G470035 or GRMZM2G157018 or GRMZM2G094497 or GRMZM2G157018 or sal1 or GRMZM2G157018 or GRMZM2G080423 or GRMZM2G157018 or GRMZM2G321725 or GRMZM2G157018 or GRMZM2G048375 or GRMZM2G157018 or GRMZM2G391833 or GRMZM2G157018 or GRMZM2G021331 or GRMZM2G157018 or GRMZM2G150367 or GRMZM2G157018 or GRMZM2G372709 or GRMZM2G157018 or AC194341.4_FGP002 or GRMZM2G157018 or GRMZM2G157758 or GRMZM2G157018 or GRMZM5G867882 or GRMZM2G157018 or GRMZM2G030167 or GRMZM2G157018 or GRMZM2G070807 or GRMZM2G157018 or GRMZM5G898887 or GRMZM2G157018 or GRMZM2G354621 or GRMZM2G157018 or GRMZM2G354615 or GRMZM2G157018 or GRMZM2G138220 or GRMZM2G157018 or GRMZM2G048907 or GRMZM2G157018 or GRMZM2G019999 or GRMZM2G157018 or GRMZM5G893252 or GRMZM2G157018 or atp6 or GRMZM2G157018 or GRMZM2G332102 or GRMZM2G157018 or GRMZM2G701024 or GRMZM2G157018 or GRMZM2G181151 or GRMZM2G157018 or GRMZM2G701207 or GRMZM2G157018 or GRMZM2G062854 or GRMZM2G157018 or GRMZM2G401040 or GRMZM2G157018 or GRMZM2G128877 or GRMZM2G157018 or GRMZM2G391831 or GRMZM2G157018 or GRMZM2G364172 or GRMZM2G157018 or GRMZM2G118558 or GRMZM2G157018 or GRMZM2G156068 or GRMZM2G157018 or GRMZM2G042380 or GRMZM2G157018 or GRMZM2G025171 or GRMZM2G157018 or GRMZM2G114052 or GRMZM2G157018 or GRMZM2G421857 or GRMZM2G157018 or GRMZM2G470307 or GRMZM2G157018 or GRMZM2G078839 or GRMZM2G157018 or GRMZM2G028774 or GRMZM2G157018 or GRMZM2G016068 or GRMZM2G157018 or GRMZM2G069229 or GRMZM2G157018 or GRMZM2G041275 or GRMZM2G157018 or GRMZM2G070360 or GRMZM2G157018 or GRMZM2G052088 or GRMZM2G157018 or GRMZM2G042078 or GRMZM2G157018 or GRMZM2G143234 or GRMZM2G157018 or GRMZM2G143128 or GRMZM2G157018 or GRMZM2G011980 or GRMZM2G157018 or GRMZM2G449987 or GRMZM2G157018 or GRMZM2G021635 or GRMZM2G157018 or GRMZM2G154344 or GRMZM2G157018 or GRMZM2G100872 or GRMZM2G157018 or GRMZM2G015844 or GRMZM2G157018 or GRMZM2G171628 or GRMZM2G157018 or GRMZM2G336839 or GRMZM2G157018 or GRMZM2G429727 or GRMZM2G157018 or GRMZM2G163233 or GRMZM2G157018 or GRMZM2G146292 or GRMZM2G157018 or GRMZM2G331417 or GRMZM2G157018 or GRMZM2G367206 or GRMZM2G157018 or GRMZM2G319022 or GRMZM2G157018 or GRMZM2G069458 or GRMZM2G157018 or GRMZM2G009638 or GRMZM2G157018 or GRMZM2G086869 or GRMZM2G157018 or GRMZM2G045550 or GRMZM2G157018 or GRMZM2G041456 or GRMZM2G157018 or GRMZM2G475897 or GRMZM2G157018 or ndhK or GRMZM2G157018 or GRMZM2G448389 or GRMZM2G157018 or GRMZM2G093855 or GRMZM2G157018 or GRMZM2G131575 or GRMZM5G825759 or GRMZM2G000223 or GRMZM5G825759 or AC199911.5_FGP001 or GRMZM5G825759 or GRMZM2G398062 or GRMZM5G825759 or GRMZM2G059117 or GRMZM5G825759 or GRMZM2G078468 or GRMZM5G825759 or GRMZM2G326945 or GRMZM5G825759 or GRMZM2G008232 or GRMZM5G825759 or GRMZM2G158131 or GRMZM5G825759 or GRMZM2G158766 or GRMZM5G825759 or GRMZM2G063271 or GRMZM5G825759 or GRMZM2G319074 or GRMZM5G825759 or atpI or GRMZM5G825759 or atpB or GRMZM5G825759 or atp4 or GRMZM5G825759 or GRMZM2G036685 or GRMZM5G825759 or GRMZM2G079777 or GRMZM5G825759 or GRMZM2G305757 or GRMZM5G825759 or GRMZM2G359735 or GRMZM5G825759 or vpp1 or GRMZM5G825759 or GRMZM2G066111 or GRMZM5G825759 or atpH or GRMZM5G825759 or GRMZM2G109418 or GRMZM5G825759 or GRMZM2G470035 or GRMZM5G825759 or GRMZM2G094497 or GRMZM5G825759 or sal1 or GRMZM5G825759 or GRMZM2G080423 or GRMZM5G825759 or GRMZM2G321725 or GRMZM5G825759 or GRMZM2G048375 or GRMZM5G825759 or GRMZM2G391833 or GRMZM5G825759 or GRMZM2G021331 or GRMZM5G825759 or GRMZM2G150367 or GRMZM5G825759 or GRMZM2G372709 or GRMZM5G825759 or AC194341.4_FGP002 or GRMZM5G825759 or GRMZM2G157758 or GRMZM5G825759 or GRMZM5G867882 or GRMZM5G825759 or GRMZM2G030167 or GRMZM5G825759 or GRMZM2G070807 or GRMZM5G825759 or GRMZM5G898887 or GRMZM5G825759 or GRMZM2G354621 or GRMZM5G825759 or GRMZM2G354615 or GRMZM5G825759 or GRMZM2G138220 or GRMZM5G825759 or GRMZM2G048907 or GRMZM5G825759 or GRMZM2G019999 or GRMZM5G825759 or GRMZM5G893252 or GRMZM5G825759 or atp6 or GRMZM5G825759 or GRMZM2G332102 or GRMZM5G825759 or GRMZM2G701024 or GRMZM5G825759 or GRMZM2G181151 or GRMZM5G825759 or GRMZM2G701207 or GRMZM5G825759 or GRMZM2G062854 or GRMZM5G825759 or GRMZM2G401040 or GRMZM5G825759 or GRMZM2G128877 or GRMZM5G825759 or GRMZM2G391831 or GRMZM5G825759 or GRMZM2G364172 or GRMZM5G825759 or GRMZM2G118558 or GRMZM5G825759 or GRMZM2G156068 or GRMZM5G825759 or GRMZM2G042380 or GRMZM5G825759 or GRMZM2G025171 or GRMZM5G825759 or GRMZM2G114052 or GRMZM5G825759 or GRMZM2G421857 or GRMZM5G825759 or GRMZM2G470307 or GRMZM5G825759 or GRMZM2G078839 or GRMZM5G825759 or GRMZM2G028774 or GRMZM5G825759 or GRMZM2G016068 or GRMZM5G825759 or GRMZM2G069229 or GRMZM5G825759 or GRMZM2G041275 or GRMZM5G825759 or GRMZM2G070360 or GRMZM5G825759 or GRMZM2G052088 or GRMZM5G825759 or GRMZM2G042078 or GRMZM5G825759 or GRMZM2G143234 or GRMZM5G825759 or GRMZM2G143128 or GRMZM5G825759 or GRMZM2G011980 or GRMZM5G825759 or GRMZM2G449987 or GRMZM5G825759 or GRMZM2G021635 or GRMZM5G825759 or GRMZM2G154344 or GRMZM5G825759 or GRMZM2G100872 or GRMZM5G825759 or GRMZM2G015844 or GRMZM5G825759 or GRMZM2G171628 or GRMZM5G825759 or GRMZM2G336839 or GRMZM5G825759 or GRMZM2G429727 or GRMZM5G825759 or GRMZM2G163233 or GRMZM5G825759 or GRMZM2G146292 or GRMZM5G825759 or GRMZM2G331417 or GRMZM5G825759 or GRMZM2G367206 or GRMZM5G825759 or GRMZM2G319022 or GRMZM5G825759 or GRMZM2G069458 or GRMZM5G825759 or GRMZM2G009638 or GRMZM5G825759 or GRMZM2G086869 or GRMZM5G825759 or GRMZM2G045550 or GRMZM5G825759 or GRMZM2G041456 or GRMZM5G825759 or GRMZM2G475897 or GRMZM5G825759 or ndhK or GRMZM5G825759 or GRMZM2G448389 or GRMZM5G825759 or GRMZM2G093855 or GRMZM5G825759 or GRMZM2G131575 or GRMZM2G000223 or AC199911.5_FGP001 or GRMZM2G000223 or GRMZM2G398062 or GRMZM2G000223 or GRMZM2G059117 or GRMZM2G000223 or GRMZM2G078468 or GRMZM2G000223 or GRMZM2G326945 or GRMZM2G000223 or GRMZM2G008232 or GRMZM2G000223 or GRMZM2G158131 or GRMZM2G000223 or GRMZM2G158766 or GRMZM2G000223 or GRMZM2G063271 or GRMZM2G000223 or GRMZM2G319074 or GRMZM2G000223 or atpI or GRMZM2G000223 or atpB or GRMZM2G000223 or atp4 or GRMZM2G000223 or GRMZM2G036685 or GRMZM2G000223 or GRMZM2G079777 or GRMZM2G000223 or GRMZM2G305757 or GRMZM2G000223 or GRMZM2G359735 or GRMZM2G000223 or vpp1 or GRMZM2G000223 or GRMZM2G066111 or GRMZM2G000223 or atpH or GRMZM2G000223 or GRMZM2G109418 or GRMZM2G000223 or GRMZM2G470035 or GRMZM2G000223 or GRMZM2G094497 or GRMZM2G000223 or sal1 or GRMZM2G000223 or GRMZM2G080423 or GRMZM2G000223 or GRMZM2G321725 or GRMZM2G000223 or GRMZM2G048375 or GRMZM2G000223 or GRMZM2G391833 or GRMZM2G000223 or GRMZM2G021331 or GRMZM2G000223 or GRMZM2G150367 or GRMZM2G000223 or GRMZM2G372709 or GRMZM2G000223 or AC194341.4_FGP002 or GRMZM2G000223 or GRMZM2G157758 or GRMZM2G000223 or GRMZM5G867882 or GRMZM2G000223 or GRMZM2G030167 or GRMZM2G000223 or GRMZM2G070807 or GRMZM2G000223 or GRMZM5G898887 or GRMZM2G000223 or GRMZM2G354621 or GRMZM2G000223 or GRMZM2G354615 or GRMZM2G000223 or GRMZM2G138220 or GRMZM2G000223 or GRMZM2G048907 or GRMZM2G000223 or GRMZM2G019999 or GRMZM2G000223 or GRMZM5G893252 or GRMZM2G000223 or atp6 or GRMZM2G000223 or GRMZM2G332102 or GRMZM2G000223 or GRMZM2G701024 or GRMZM2G000223 or GRMZM2G181151 or GRMZM2G000223 or GRMZM2G701207 or GRMZM2G000223 or GRMZM2G062854 or GRMZM2G000223 or GRMZM2G401040 or GRMZM2G000223 or GRMZM2G128877 or GRMZM2G000223 or GRMZM2G391831 or GRMZM2G000223 or GRMZM2G364172 or GRMZM2G000223 or GRMZM2G118558 or GRMZM2G000223 or GRMZM2G156068 or GRMZM2G000223 or GRMZM2G042380 or GRMZM2G000223 or GRMZM2G025171 or GRMZM2G000223 or GRMZM2G114052 or GRMZM2G000223 or GRMZM2G421857 or GRMZM2G000223 or GRMZM2G470307 or GRMZM2G000223 or GRMZM2G078839 or GRMZM2G000223 or GRMZM2G028774 or GRMZM2G000223 or GRMZM2G016068 or GRMZM2G000223 or GRMZM2G069229 or GRMZM2G000223 or GRMZM2G041275 or GRMZM2G000223 or GRMZM2G070360 or GRMZM2G000223 or GRMZM2G052088 or GRMZM2G000223 or GRMZM2G042078 or GRMZM2G000223 or GRMZM2G143234 or GRMZM2G000223 or GRMZM2G143128 or GRMZM2G000223 or GRMZM2G011980 or GRMZM2G000223 or GRMZM2G449987 or GRMZM2G000223 or GRMZM2G021635 or GRMZM2G000223 or GRMZM2G154344 or GRMZM2G000223 or GRMZM2G100872 or GRMZM2G000223 or GRMZM2G015844 or GRMZM2G000223 or GRMZM2G171628 or GRMZM2G000223 or GRMZM2G336839 or GRMZM2G000223 or GRMZM2G429727 or GRMZM2G000223 or GRMZM2G163233 or GRMZM2G000223 or GRMZM2G146292 or GRMZM2G000223 or GRMZM2G331417 or GRMZM2G000223 or GRMZM2G367206 or GRMZM2G000223 or GRMZM2G319022 or GRMZM2G000223 or GRMZM2G069458 or GRMZM2G000223 or GRMZM2G009638 or GRMZM2G000223 or GRMZM2G086869 or GRMZM2G000223 or GRMZM2G045550 or GRMZM2G000223 or GRMZM2G041456 or GRMZM2G000223 or GRMZM2G475897 or GRMZM2G000223 or ndhK or GRMZM2G000223 or GRMZM2G448389 or GRMZM2G000223 or GRMZM2G093855 or GRMZM2G000223 or GRMZM2G131575 or AC199911.5_FGP001 or GRMZM2G398062 or AC199911.5_FGP001 or GRMZM2G059117 or AC199911.5_FGP001 or GRMZM2G078468 or AC199911.5_FGP001 or GRMZM2G326945 or AC199911.5_FGP001 or GRMZM2G008232 or AC199911.5_FGP001 or GRMZM2G158131 or AC199911.5_FGP001 or GRMZM2G158766 or AC199911.5_FGP001 or GRMZM2G063271 or AC199911.5_FGP001 or GRMZM2G319074 or AC199911.5_FGP001 or atpI or AC199911.5_FGP001 or atpB or AC199911.5_FGP001 or atp4 or AC199911.5_FGP001 or GRMZM2G036685 or AC199911.5_FGP001 or GRMZM2G079777 or AC199911.5_FGP001 or GRMZM2G305757 or AC199911.5_FGP001 or GRMZM2G359735 or AC199911.5_FGP001 or vpp1 or AC199911.5_FGP001 or GRMZM2G066111 or AC199911.5_FGP001 or atpH or AC199911.5_FGP001 or GRMZM2G109418 or AC199911.5_FGP001 or GRMZM2G470035 or AC199911.5_FGP001 or GRMZM2G094497 or AC199911.5_FGP001 or sal1 or AC199911.5_FGP001 or GRMZM2G080423 or AC199911.5_FGP001 or GRMZM2G321725 or AC199911.5_FGP001 or GRMZM2G048375 or AC199911.5_FGP001 or GRMZM2G391833 or AC199911.5_FGP001 or GRMZM2G021331 or AC199911.5_FGP001 or GRMZM2G150367 or AC199911.5_FGP001 or GRMZM2G372709 or AC199911.5_FGP001 or AC194341.4_FGP002 or AC199911.5_FGP001 or GRMZM2G157758 or AC199911.5_FGP001 or GRMZM5G867882 or AC199911.5_FGP001 or GRMZM2G030167 or AC199911.5_FGP001 or GRMZM2G070807 or AC199911.5_FGP001 or GRMZM5G898887 or AC199911.5_FGP001 or GRMZM2G354621 or AC199911.5_FGP001 or GRMZM2G354615 or AC199911.5_FGP001 or GRMZM2G138220 or AC199911.5_FGP001 or GRMZM2G048907 or AC199911.5_FGP001 or GRMZM2G019999 or AC199911.5_FGP001 or GRMZM5G893252 or AC199911.5_FGP001 or atp6 or AC199911.5_FGP001 or GRMZM2G332102 or AC199911.5_FGP001 or GRMZM2G701024 or AC199911.5_FGP001 or GRMZM2G181151 or AC199911.5_FGP001 or GRMZM2G701207 or AC199911.5_FGP001 or GRMZM2G062854 or AC199911.5_FGP001 or GRMZM2G401040 or AC199911.5_FGP001 or GRMZM2G128877 or AC199911.5_FGP001 or GRMZM2G391831 or AC199911.5_FGP001 or GRMZM2G364172 or AC199911.5_FGP001 or GRMZM2G118558 or AC199911.5_FGP001 or GRMZM2G156068 or AC199911.5_FGP001 or GRMZM2G042380 or AC199911.5_FGP001 or GRMZM2G025171 or AC199911.5_FGP001 or GRMZM2G114052 or AC199911.5_FGP001 or GRMZM2G421857 or AC199911.5_FGP001 or GRMZM2G470307 or AC199911.5_FGP001 or GRMZM2G078839 or AC199911.5_FGP001 or GRMZM2G028774 or AC199911.5_FGP001 or GRMZM2G016068 or AC199911.5_FGP001 or GRMZM2G069229 or AC199911.5_FGP001 or GRMZM2G041275 or AC199911.5_FGP001 or GRMZM2G070360 or AC199911.5_FGP001 or GRMZM2G052088 or AC199911.5_FGP001 or GRMZM2G042078 or AC199911.5_FGP001 or GRMZM2G143234 or AC199911.5_FGP001 or GRMZM2G143128 or AC199911.5_FGP001 or GRMZM2G011980 or AC199911.5_FGP001 or GRMZM2G449987 or AC199911.5_FGP001 or GRMZM2G021635 or AC199911.5_FGP001 or GRMZM2G154344 or AC199911.5_FGP001 or GRMZM2G100872 or AC199911.5_FGP001 or GRMZM2G015844 or AC199911.5_FGP001 or GRMZM2G171628 or AC199911.5_FGP001 or GRMZM2G336839 or AC199911.5_FGP001 or GRMZM2G429727 or AC199911.5_FGP001 or GRMZM2G163233 or AC199911.5_FGP001 or GRMZM2G146292 or AC199911.5_FGP001 or GRMZM2G331417 or AC199911.5_FGP001 or GRMZM2G367206 or AC199911.5_FGP001 or GRMZM2G319022 or AC199911.5_FGP001 or GRMZM2G069458 or AC199911.5_FGP001 or GRMZM2G009638 or AC199911.5_FGP001 or GRMZM2G086869 or AC199911.5_FGP001 or GRMZM2G045550 or AC199911.5_FGP001 or GRMZM2G041456 or AC199911.5_FGP001 or GRMZM2G475897 or AC199911.5_FGP001 or ndhK or AC199911.5_FGP001 or GRMZM2G448389 or AC199911.5_FGP001 or GRMZM2G093855 or AC199911.5_FGP001 or GRMZM2G131575 or GRMZM2G398062 or GRMZM2G059117 or GRMZM2G398062 or GRMZM2G078468 or GRMZM2G398062 or GRMZM2G326945 or GRMZM2G398062 or GRMZM2G008232 or GRMZM2G398062 or GRMZM2G158131 or GRMZM2G398062 or GRMZM2G158766 or GRMZM2G398062 or GRMZM2G063271 or GRMZM2G398062 or GRMZM2G319074 or GRMZM2G398062 or atpI or GRMZM2G398062 or atpB or GRMZM2G398062 or atp4 or GRMZM2G398062 or GRMZM2G036685 or GRMZM2G398062 or GRMZM2G079777 or GRMZM2G398062 or GRMZM2G305757 or GRMZM2G398062 or GRMZM2G359735 or GRMZM2G398062 or vpp1 or GRMZM2G398062 or GRMZM2G066111 or GRMZM2G398062 or atpH or GRMZM2G398062 or GRMZM2G109418 or GRMZM2G398062 or GRMZM2G470035 or GRMZM2G398062 or GRMZM2G094497 or GRMZM2G398062 or sal1 or GRMZM2G398062 or GRMZM2G080423 or GRMZM2G398062 or GRMZM2G321725 or GRMZM2G398062 or GRMZM2G048375 or GRMZM2G398062 or GRMZM2G391833 or GRMZM2G398062 or GRMZM2G021331 or GRMZM2G398062 or GRMZM2G150367 or GRMZM2G398062 or GRMZM2G372709 or GRMZM2G398062 or AC194341.4_FGP002 or GRMZM2G398062 or GRMZM2G157758 or GRMZM2G398062 or GRMZM5G867882 or GRMZM2G398062 or GRMZM2G030167 or GRMZM2G398062 or GRMZM2G070807 or GRMZM2G398062 or GRMZM5G898887 or GRMZM2G398062 or GRMZM2G354621 or GRMZM2G398062 or GRMZM2G354615 or GRMZM2G398062 or GRMZM2G138220 or GRMZM2G398062 or GRMZM2G048907 or GRMZM2G398062 or GRMZM2G019999 or GRMZM2G398062 or GRMZM5G893252 or GRMZM2G398062 or atp6 or GRMZM2G398062 or GRMZM2G332102 or GRMZM2G398062 or GRMZM2G701024 or GRMZM2G398062 or GRMZM2G181151 or GRMZM2G398062 or GRMZM2G701207 or GRMZM2G398062 or GRMZM2G062854 or GRMZM2G398062 or GRMZM2G401040 or GRMZM2G398062 or GRMZM2G128877 or GRMZM2G398062 or GRMZM2G391831 or GRMZM2G398062 or GRMZM2G364172 or GRMZM2G398062 or GRMZM2G118558 or GRMZM2G398062 or GRMZM2G156068 or GRMZM2G398062 or GRMZM2G042380 or GRMZM2G398062 or GRMZM2G025171 or GRMZM2G398062 or GRMZM2G114052 or GRMZM2G398062 or GRMZM2G421857 or GRMZM2G398062 or GRMZM2G470307 or GRMZM2G398062 or GRMZM2G078839 or GRMZM2G398062 or GRMZM2G028774 or GRMZM2G398062 or GRMZM2G016068 or GRMZM2G398062 or GRMZM2G069229 or GRMZM2G398062 or GRMZM2G041275 or GRMZM2G398062 or GRMZM2G070360 or GRMZM2G398062 or GRMZM2G052088 or GRMZM2G398062 or GRMZM2G042078 or GRMZM2G398062 or GRMZM2G143234 or GRMZM2G398062 or GRMZM2G143128 or GRMZM2G398062 or GRMZM2G011980 or GRMZM2G398062 or GRMZM2G449987 or GRMZM2G398062 or GRMZM2G021635 or GRMZM2G398062 or GRMZM2G154344 or GRMZM2G398062 or GRMZM2G100872 or GRMZM2G398062 or GRMZM2G015844 or GRMZM2G398062 or GRMZM2G171628 or GRMZM2G398062 or GRMZM2G336839 or GRMZM2G398062 or GRMZM2G429727 or GRMZM2G398062 or GRMZM2G163233 or GRMZM2G398062 or GRMZM2G146292 or GRMZM2G398062 or GRMZM2G331417 or GRMZM2G398062 or GRMZM2G367206 or GRMZM2G398062 or GRMZM2G319022 or GRMZM2G398062 or GRMZM2G069458 or GRMZM2G398062 or GRMZM2G009638 or GRMZM2G398062 or GRMZM2G086869 or GRMZM2G398062 or GRMZM2G045550 or GRMZM2G398062 or GRMZM2G041456 or GRMZM2G398062 or GRMZM2G475897 or GRMZM2G398062 or ndhK or GRMZM2G398062 or GRMZM2G448389 or GRMZM2G398062 or GRMZM2G093855 or GRMZM2G398062 or GRMZM2G131575 or GRMZM2G059117 or GRMZM2G078468 or GRMZM2G059117 or GRMZM2G326945 or GRMZM2G059117 or GRMZM2G008232 or GRMZM2G059117 or GRMZM2G158131 or GRMZM2G059117 or GRMZM2G158766 or GRMZM2G059117 or GRMZM2G063271 or GRMZM2G059117 or GRMZM2G319074 or GRMZM2G059117 or atpI or GRMZM2G059117 or atpB or GRMZM2G059117 or atp4 or GRMZM2G059117 or GRMZM2G036685 or GRMZM2G059117 or GRMZM2G079777 or GRMZM2G059117 or GRMZM2G305757 or GRMZM2G059117 or GRMZM2G359735 or GRMZM2G059117 or vpp1 or GRMZM2G059117 or GRMZM2G066111 or GRMZM2G059117 or atpH or GRMZM2G059117 or GRMZM2G109418 or GRMZM2G059117 or GRMZM2G470035 or GRMZM2G059117 or GRMZM2G094497 or GRMZM2G059117 or sal1 or GRMZM2G059117 or GRMZM2G080423 or GRMZM2G059117 or GRMZM2G321725 or GRMZM2G059117 or GRMZM2G048375 or GRMZM2G059117 or GRMZM2G391833 or GRMZM2G059117 or GRMZM2G021331 or GRMZM2G059117 or GRMZM2G150367 or GRMZM2G059117 or GRMZM2G372709 or GRMZM2G059117 or AC194341.4_FGP002 or GRMZM2G059117 or GRMZM2G157758 or GRMZM2G059117 or GRMZM5G867882 or GRMZM2G059117 or GRMZM2G030167 or GRMZM2G059117 or GRMZM2G070807 or GRMZM2G059117 or GRMZM5G898887 or GRMZM2G059117 or GRMZM2G354621 or GRMZM2G059117 or GRMZM2G354615 or GRMZM2G059117 or GRMZM2G138220 or GRMZM2G059117 or GRMZM2G048907 or GRMZM2G059117 or GRMZM2G019999 or GRMZM2G059117 or GRMZM5G893252 or GRMZM2G059117 or atp6 or GRMZM2G059117 or GRMZM2G332102 or GRMZM2G059117 or GRMZM2G701024 or GRMZM2G059117 or GRMZM2G181151 or GRMZM2G059117 or GRMZM2G701207 or GRMZM2G059117 or GRMZM2G062854 or GRMZM2G059117 or GRMZM2G401040 or GRMZM2G059117 or GRMZM2G128877 or GRMZM2G059117 or GRMZM2G391831 or GRMZM2G059117 or GRMZM2G364172 or GRMZM2G059117 or GRMZM2G118558 or GRMZM2G059117 or GRMZM2G156068 or GRMZM2G059117 or GRMZM2G042380 or GRMZM2G059117 or GRMZM2G025171 or GRMZM2G059117 or GRMZM2G114052 or GRMZM2G059117 or GRMZM2G421857 or GRMZM2G059117 or GRMZM2G470307 or GRMZM2G059117 or GRMZM2G078839 or GRMZM2G059117 or GRMZM2G028774 or GRMZM2G059117 or GRMZM2G016068 or GRMZM2G059117 or GRMZM2G069229 or GRMZM2G059117 or GRMZM2G041275 or GRMZM2G059117 or GRMZM2G070360 or GRMZM2G059117 or GRMZM2G052088 or GRMZM2G059117 or GRMZM2G042078 or GRMZM2G059117 or GRMZM2G143234 or GRMZM2G059117 or GRMZM2G143128 or GRMZM2G059117 or GRMZM2G011980 or GRMZM2G059117 or GRMZM2G449987 or GRMZM2G059117 or GRMZM2G021635 or GRMZM2G059117 or GRMZM2G154344 or GRMZM2G059117 or GRMZM2G100872 or GRMZM2G059117 or GRMZM2G015844 or GRMZM2G059117 or GRMZM2G171628 or GRMZM2G059117 or GRMZM2G336839 or GRMZM2G059117 or GRMZM2G429727 or GRMZM2G059117 or GRMZM2G163233 or GRMZM2G059117 or GRMZM2G146292 or GRMZM2G059117 or GRMZM2G331417 or GRMZM2G059117 or GRMZM2G367206 or GRMZM2G059117 or GRMZM2G319022 or GRMZM2G059117 or GRMZM2G069458 or GRMZM2G059117 or GRMZM2G009638 or GRMZM2G059117 or GRMZM2G086869 or GRMZM2G059117 or GRMZM2G045550 or GRMZM2G059117 or GRMZM2G041456 or GRMZM2G059117 or GRMZM2G475897 or GRMZM2G059117 or ndhK or GRMZM2G059117 or GRMZM2G448389 or GRMZM2G059117 or GRMZM2G093855 or GRMZM2G059117 or GRMZM2G131575 or GRMZM2G078468 or GRMZM2G326945 or GRMZM2G078468 or GRMZM2G008232 or GRMZM2G078468 or GRMZM2G158131 or GRMZM2G078468 or GRMZM2G158766 or GRMZM2G078468 or GRMZM2G063271 or GRMZM2G078468 or GRMZM2G319074 or GRMZM2G078468 or atpI or GRMZM2G078468 or atpB or GRMZM2G078468 or atp4 or GRMZM2G078468 or GRMZM2G036685 or GRMZM2G078468 or GRMZM2G079777 or GRMZM2G078468 or GRMZM2G305757 or GRMZM2G078468 or GRMZM2G359735 or GRMZM2G078468 or vpp1 or GRMZM2G078468 or GRMZM2G066111 or GRMZM2G078468 or atpH or GRMZM2G078468 or GRMZM2G109418 or GRMZM2G078468 or GRMZM2G470035 or GRMZM2G078468 or GRMZM2G094497 or GRMZM2G078468 or sal1 or GRMZM2G078468 or GRMZM2G080423 or GRMZM2G078468 or GRMZM2G321725 or GRMZM2G078468 or GRMZM2G048375 or GRMZM2G078468 or GRMZM2G391833 or GRMZM2G078468 or GRMZM2G021331 or GRMZM2G078468 or GRMZM2G150367 or GRMZM2G078468 or GRMZM2G372709 or GRMZM2G078468 or AC194341.4_FGP002 or GRMZM2G078468 or GRMZM2G157758 or GRMZM2G078468 or GRMZM5G867882 or GRMZM2G078468 or GRMZM2G030167 or GRMZM2G078468 or GRMZM2G070807 or GRMZM2G078468 or GRMZM5G898887 or GRMZM2G078468 or GRMZM2G354621 or GRMZM2G078468 or GRMZM2G354615 or GRMZM2G078468 or GRMZM2G138220 or GRMZM2G078468 or GRMZM2G048907 or GRMZM2G078468 or GRMZM2G019999 or GRMZM2G078468 or GRMZM5G893252 or GRMZM2G078468 or atp6 or GRMZM2G078468 or GRMZM2G332102 or GRMZM2G078468 or GRMZM2G701024 or GRMZM2G078468 or GRMZM2G181151 or GRMZM2G078468 or GRMZM2G701207 or GRMZM2G078468 or GRMZM2G062854 or GRMZM2G078468 or GRMZM2G401040 or GRMZM2G078468 or GRMZM2G128877 or GRMZM2G078468 or GRMZM2G391831 or GRMZM2G078468 or GRMZM2G364172 or GRMZM2G078468 or GRMZM2G118558 or GRMZM2G078468 or GRMZM2G156068 or GRMZM2G078468 or GRMZM2G042380 or GRMZM2G078468 or GRMZM2G025171 or GRMZM2G078468 or GRMZM2G114052 or GRMZM2G078468 or GRMZM2G421857 or GRMZM2G078468 or GRMZM2G470307 or GRMZM2G078468 or GRMZM2G078839 or GRMZM2G078468 or GRMZM2G028774 or GRMZM2G078468 or GRMZM2G016068 or GRMZM2G078468 or GRMZM2G069229 or GRMZM2G078468 or GRMZM2G041275 or GRMZM2G078468 or GRMZM2G070360 or GRMZM2G078468 or GRMZM2G052088 or GRMZM2G078468 or
(continued) GRMZM2G042078 or GRMZM2G078468 or GRMZM2G143234 or GRMZM2G078468 or GRMZM2G143128 or GRMZM2G078468 or GRMZM2G011980 or GRMZM2G078468 or GRMZM2G449987 or GRMZM2G078468 or GRMZM2G021635 or GRMZM2G078468 or GRMZM2G154344 or GRMZM2G078468 or GRMZM2G100872 or GRMZM2G078468 or GRMZM2G015844 or GRMZM2G078468 or GRMZM2G171628 or GRMZM2G078468 or GRMZM2G336839 or GRMZM2G078468 or GRMZM2G429727 or GRMZM2G078468 or GRMZM2G163233 or GRMZM2G078468 or GRMZM2G146292 or GRMZM2G078468 or GRMZM2G331417 or GRMZM2G078468 or GRMZM2G367206 or GRMZM2G078468 or GRMZM2G319022 or GRMZM2G078468 or GRMZM2G069458 or GRMZM2G078468 or GRMZM2G009638 or GRMZM2G078468 or GRMZM2G086869 or GRMZM2G078468 or GRMZM2G045550 or GRMZM2G078468 or GRMZM2G041456 or GRMZM2G078468 or GRMZM2G475897 or GRMZM2G078468 or ndhK or GRMZM2G078468 or GRMZM2G448389 or GRMZM2G078468 or GRMZM2G093855 or GRMZM2G078468 or GRMZM2G131575 or GRMZM2G326945 or GRMZM2G008232 or GRMZM2G326945 or GRMZM2G158131 or GRMZM2G326945 or GRMZM2G158766 or GRMZM2G326945 or GRMZM2G063271 or GRMZM2G326945 or GRMZM2G319074 or GRMZM2G326945 or atpI or GRMZM2G326945 | -